AGORA 1.03 Listeria monocytogenes Finland 1988: Glycerophospholipid metabolism (part 2 of 2)
Organism: Listeria monocytogenes Finland 1988
164 reactions and 20 genes.

- 1,2-Dianteisoheptadecanoyl-sn-glycerol + UDPglucose <=> H+ + Monoglucosyl-1,2 dianteisoheptadecanoylglycerol + UDP in the cytosol. anteisoheptadecanoyl-UDP-glucosyltransferase (monoglucosyl), no gene assigned.
- Monoglucosyl-1,2 dianteisoheptadecanoylglycerol + UDPglucose <=> Diglucosyl-1,2 dianteisoheptadecanoylglycerol + H+ + UDP in the cytosol. anteisoheptadecanoyl-UDP-glucosyltransferase (diglucosyl), no gene assigned.
- 1,2-Dianteisoheptadecanoyl-sn-glycerol + ATP => ADP + H+ + 1,2-dianteisoheptadecanoyl-sn-glycerol 3-phosphate (14-methyl-hexadecanoyl, anteiso-C17) in the cytosol. anteisoheptadecanoyl-Diacylglycerol kinase, encoded by 393127.9.peg.1471.
- Glycerol 3-phosphate + H+ + fa1coa,Iso-C14:0 CoA Isotetradecanoyl-CoA => 1-isotetradecanoyl-sn-glycerol 3-phosphate (12-methyl-tridecanoyl, iso-C14) + CoA in the cytosol. isotetradecanoyl-glycerol-3-phosphate O-acyltransferase, encoded by (393127.9.peg.1288 or 393127.9.peg.1287) and (393127.9.peg.1826 or 393127.9.peg.1827).
- 1-isotetradecanoyl-sn-glycerol 3-phosphate (12-methyl-tridecanoyl, iso-C14) + fa1coa,Iso-C14:0 CoA Isotetradecanoyl-CoA => CoA + H+ + 1,2-diisotetradecanoyl-sn-glycerol 3-phosphate (12-methyl-tridecanoyl, iso-C14) in the cytosol. isotetradecanoyl-1-acylglycerol-3-phosphate O-acyltransferase, encoded by 393127.9.peg.1658.
- CTP + H+ + 1,2-diisotetradecanoyl-sn-glycerol 3-phosphate (12-methyl-tridecanoyl, iso-C14) => CDP-1,2-diisotetradecanoylglycerol (12-methyl-tridecanoyl, iso-C14) + Diphosphate in the cytosol. isotetradecanoyl-phosphatidate cytidylyltransferase, encoded by 393127.9.peg.1322.
- CDP-1,2-diisotetradecanoylglycerol (12-methyl-tridecanoyl, iso-C14) + Glycerol 3-phosphate => CMP + H+ + Phosphatidylglycerophosphate (12-methyltridecanoyl, iso-C14) in the cytosol. isotetradecanoyl-CDPdiacylglycerolsn-glycerol-3-phosphate 3-phosphatidyltransferase, encoded by 393127.9.peg.1402.
- Glycerol 3-phosphate + H+ + fa3coa,Iso-C15:0 CoA Isopentadecanoyl-CoA => 1-isopentadecanoyl-sn-glycerol 3-phosphate (13-methyl-tetradecanoyl, iso-C15) + CoA in the cytosol. isopentadecanoyl-glycerol-3-phosphate O-acyltransferase, encoded by (393127.9.peg.1288 or 393127.9.peg.1287) and (393127.9.peg.1826 or 393127.9.peg.1827).
- 1-isopentadecanoyl-sn-glycerol 3-phosphate (13-methyl-tetradecanoyl, iso-C15) + fa3coa,Iso-C15:0 CoA Isopentadecanoyl-CoA => CoA + H+ + 1,2-diisopentadecanoyl-sn-glycerol 3-phosphate (13-methyl-tetradecanoyl, iso-C15) in the cytosol. isopentadecanoyl-1-acylglycerol-3-phosphate O-acyltransferase, encoded by 393127.9.peg.1658.
- CTP + H+ + 1,2-diisopentadecanoyl-sn-glycerol 3-phosphate (13-methyl-tetradecanoyl, iso-C15) => CDP-1,2-diisopentadecanoylglycerol (13-methyl-tetradecanoyl, iso-C15) + Diphosphate in the cytosol. isopentadecanoyl-phosphatidate cytidylyltransferase, encoded by 393127.9.peg.1322.
- CDP-1,2-diisopentadecanoylglycerol (13-methyl-tetradecanoyl, iso-C15) + Glycerol 3-phosphate => CMP + H+ + Phosphatidylglycerophosphate (13-methyltetradecanoyl, iso-C15) in the cytosol. isopentadecanoyl-CDPdiacylglycerolsn-glycerol-3-phosphate 3-phosphatidyltransferase, encoded by 393127.9.peg.1402.
- Glycerol 3-phosphate + H+ + fa6coa,Iso-C16:0 CoA Isohexadecanoyl-CoA => 1-isohexadecanoyl-sn-glycerol 3-phosphate (14-methyl-pentadecanoyl, iso-C16) + CoA in the cytosol. isohexadecanoyl-glycerol-3-phosphate O-acyltransferase, encoded by (393127.9.peg.1288 or 393127.9.peg.1287) and (393127.9.peg.1826 or 393127.9.peg.1827).
- 1-isohexadecanoyl-sn-glycerol 3-phosphate (14-methyl-pentadecanoyl, iso-C16) + fa6coa,Iso-C16:0 CoA Isohexadecanoyl-CoA => CoA + H+ + 1,2-diisohexadecanoyl-sn-glycerol 3-phosphate (14-methyl-pentadecanoyl, iso-C16) in the cytosol. isohexadecanoyl-1-acylglycerol-3-phosphate O-acyltransferase, encoded by 393127.9.peg.1658.
- CTP + H+ + 1,2-diisohexadecanoyl-sn-glycerol 3-phosphate (14-methyl-pentadecanoyl, iso-C16) => CDP-1,2-diisohexadecanoylglycerol (14-methyl-pentadecanoyl, iso-C16) + Diphosphate in the cytosol. isohexadecanoyl-phosphatidate cytidylyltransferase, encoded by 393127.9.peg.1322.
- CDP-1,2-diisohexadecanoylglycerol (14-methyl-pentadecanoyl, iso-C16) + Glycerol 3-phosphate => CMP + H+ + Phosphatidylglycerophosphate (14-methylpentadecanoyl, iso-C16) in the cytosol. isohexadecanoyl-CDPdiacylglycerolsn-glycerol-3-phosphate 3-phosphatidyltransferase, encoded by 393127.9.peg.1402.
- Glycerol 3-phosphate + fa11coa, Iso-C17:0 CoA Isoheptadecanoyl-CoA => 1-isoheptadecanoyl-sn-glycerol 3-phosphate (15-methyl-hexadecanoyl, iso-C17) + CoA in the cytosol. isoheptadecanoyl-glycerol-3-phosphate O-acyltransferase, encoded by (393127.9.peg.1288 or 393127.9.peg.1287) and (393127.9.peg.1826 or 393127.9.peg.1827).
- 1-isoheptadecanoyl-sn-glycerol 3-phosphate (15-methyl-hexadecanoyl, iso-C17) + fa11coa, Iso-C17:0 CoA Isoheptadecanoyl-CoA => CoA + 1,2-diisoheptadecanoyl-sn-glycerol 3-phosphate (15-methyl-hexadecanoyl, iso-C17) in the cytosol. isoheptadecanoyl-1-acylglycerol-3-phosphate O-acyltransferase, encoded by 393127.9.peg.1658.
- CTP + H+ + 1,2-diisoheptadecanoyl-sn-glycerol 3-phosphate (15-methyl-hexadecanoyl, iso-C17) => CDP-1,2-diisoheptadecanoylglycerol (15-methyl-hexadecanoyl, iso-C17) + Diphosphate in the cytosol. isoheptadecanoyl-phosphatidate cytidylyltransferase, encoded by 393127.9.peg.1322.
- CDP-1,2-diisoheptadecanoylglycerol (15-methyl-hexadecanoyl, iso-C17) + Glycerol 3-phosphate => CMP + H+ + Phosphatidylglycerophosphate (15-methyl-hexadecanoyl, iso-C17) in the cytosol. isoheptadecanoyl-CDPdiacylglycerolsn-glycerol-3-phosphate 3-phosphatidyltransferase, encoded by 393127.9.peg.1402.
- H2O + Phosphatidylglycerophosphate (15-methyl-hexadecanoyl, iso-C17) => Phosphatidylglycerol (15-methyl-hexadecanoyl, iso-C17) + phosphate in the cytosol. isoheptadecanoyl-Phosphatidylglycerophosphate phosphohydrolase, no gene assigned.
- CDP-1,2-diisoheptadecanoylglycerol (15-methyl-hexadecanoyl, iso-C17) + L-serine => CMP + H+ + Phosphatidylserine (15-methyl-hexadecanoyl, iso-C17) in the cytosol. isoheptadecanoyl-CDPdiacylglycerol-serine O-phosphatidyltransferase, no gene assigned.
- H+ + Phosphatidylserine (15-methyl-hexadecanoyl, iso-C17) => CO2 + Phosphatidylethanolamine (15-methyl-hexadecanoyl, iso-C17) in the cytosol. isoheptadecanoyl-phosphatidylserine decarboxylase, no gene assigned.
- H2O + 1,2-diisoheptadecanoyl-sn-glycerol 3-phosphate (15-methyl-hexadecanoyl, iso-C17) => 1,2-Diisoheptadecanoyl-sn-glycerol + phosphate in the cytosol. isoheptadecanoyl-phosphatidic acid phosphatase, no gene assigned.
- 1,2-Diisoheptadecanoyl-sn-glycerol + ATP => ADP + H+ + 1,2-diisoheptadecanoyl-sn-glycerol 3-phosphate (15-methyl-hexadecanoyl, iso-C17) in the cytosol. isoheptadecanoyl-Diacylglycerol kinase, encoded by 393127.9.peg.1471.
- CTP + Glycerol 3-phosphate + H+ => CDPglycerol + Diphosphate in the cytosol. glycerol-3-phosphate cytidylyltransferase (EC 2.7.7.39), encoded by 393127.9.peg.1104.
- Glycerol 3-phosphate + NAD+ <=> Dihydroxyacetone phosphate + H+ + NADH in the cytosol. Glycerol-3-Phosphate Dehydrogenase (NAD) (EC 1.1.1.8, 1.1.1.94), encoded by 393127.9.peg.1954.
- Glycerol 3-phosphate + NADP+ <=> Dihydroxyacetone phosphate + H+ + NADPH in the cytosol. glycerol-3-phosphate dehydrogenase (NADP) (EC 1.1.1.94), encoded by 393127.9.peg.1954.
- FAD + Glycerol 3-phosphate <=> Dihydroxyacetone phosphate + FADH2 in the cytosol. glycerol 3 phosphate dehydrogenase FAD, encoded by 393127.9.peg.1298.
- Glycerol 3-phosphate + Ubiquinone-8 => Dihydroxyacetone phosphate + Ubiquinol-8 in the cytosol. glycerol-3-phosphate dehydrogenase (ubiquinone-8), encoded by 393127.9.peg.1298.
- Glycerol 3-phosphate + Menaquinone 8 => Dihydroxyacetone phosphate + Menaquinol 8 in the cytosol. glycerol-3-phosphate dehydrogenase (menaquinone-8), encoded by 393127.9.peg.1298.
- 2-Demethylmenaquinone 8 + Glycerol 3-phosphate => 2-Demethylmenaquinol 8 + Dihydroxyacetone phosphate in the cytosol. glycerol-3-phosphate dehydrogenase (demethylmenaquinone-8) (EC 1.1.99.5), encoded by 393127.9.peg.1298.
- CDP-1,2-dioctadecanoylglycerol + L-serine => CMP + H+ + phosphatidylserine (dioctadecanoyl, n-C18:0) in the cytosol. Phosphatidylserine syntase (n-C18:0) (EC 2.7.8.8), no gene assigned.
- H+ + phosphatidylserine (dioctadecanoyl, n-C18:0) => CO2 + phosphatidylethanolamine (dioctadecanoyl, n-C18:0) in the cytosol. Phosphatidylserine decarboxylase (n-C18:0) (EC 4.1.1.65), no gene assigned.
- Acetyl-CoA + H2O + 2,3,4,5-Tetrahydrodipicolinate <=> N Acetyl L 2 amino 6 oxopimelate + CoA in the cytosol. apolipoprotein N acyl transferase, encoded by 393127.9.peg.1025.
- 1,2-Diacyl-sn-glycerol (didodecanoyl, n-C12:0) + ATP => ADP + H+ + 1,2-didodecanoyl-sn-glycerol 3-phosphate in the cytosol. diacylglycerol kinase (n-C12:0), encoded by 393127.9.peg.1471.
- 1,2-Diacyl-sn-glycerol (ditetradecanoyl, n-C14:0) + ATP => ADP + H+ + 1,2-ditetradecanoyl-sn-glycerol 3-phosphate in the cytosol. diacylglycerol kinase (n-C14:0), encoded by 393127.9.peg.1471.
- 1,2-Diacyl-sn-glycerol (ditetradec-7-enoyl, n-C14:1) + ATP => ADP + H+ + 1,2-ditetradec-7-enoyl-sn-glycerol 3-phosphate in the cytosol. diacylglycerol kinase (n-C14:1), encoded by 393127.9.peg.1471.
- 1,2-Diacyl-sn-glycerol (dihexadecanoyl, n-C16:0) + ATP => ADP + H+ + 1,2-dihexadecanoyl-sn-glycerol 3-phosphate in the cytosol. diacylglycerol kinase (n-C16:0) (EC 2.7.1.107), encoded by 393127.9.peg.1471.
- 1,2-Diacyl-sn-glycerol (dihexadec-9-enoyl, n-C16:1) + ATP => ADP + H+ + 1,2-dihexadec-9-enoyl-sn-glycerol 3-phosphate in the cytosol. diacylglycerol kinase (n-C16:1), encoded by 393127.9.peg.1471.
- 1,2-Diacyl-sn-glycerol (dioctadec-11-enoyl, n-C18:1) + ATP => ADP + H+ + 1,2-dioctadec-11-enoyl-sn-glycerol 3-phosphate in the cytosol. diacylglycerol kinase (n-C18:1), encoded by 393127.9.peg.1471.
- sn-Glycero-3-phosphocholine + H2O => Choline + Glycerol 3-phosphate + H+ in the cytosol. Glycerophosphodiester Phosphodiesterase (Glycerophosphocholine) (EC 3.1.4.2, 3.1.4.46), encoded by 393127.9.peg.1297 or 393127.9.peg.620.
- 1,2-Dianteisopentadecanoyl-sn-glycerol + ATP => ADP + H+ + 1,2-dianteisopentadecanoyl-sn-glycerol 3-phosphate (12-methyl-tetradecanoyl, anteiso-C15) in the cytosol. anteisopentadecanoyl-Diacylglycerol kinase, encoded by 393127.9.peg.1471.
- 1,2-Diisohexadecanoyl-sn-glycerol + ATP => ADP + H+ + 1,2-diisohexadecanoyl-sn-glycerol 3-phosphate (14-methyl-pentadecanoyl, iso-C16) in the cytosol. isohexadecanoyl-Diacylglycerol kinase, encoded by 393127.9.peg.1471.
- 1,2-Diisopentadecanoyl-sn-glycerol + ATP => ADP + H+ + 1,2-diisopentadecanoyl-sn-glycerol 3-phosphate (13-methyl-tetradecanoyl, iso-C15) in the cytosol. isopentadecanoyl-Diacylglycerol kinase, encoded by 393127.9.peg.1471.
- 1,2-Diisotetradecanoyl-sn-glycerol + ATP => ADP + H+ + 1,2-diisotetradecanoyl-sn-glycerol 3-phosphate (12-methyl-tridecanoyl, iso-C14) in the cytosol. isotetradecanoyl-Diacylglycerol kinase, encoded by 393127.9.peg.1471.
- 1-Acyl-sn-glycero-3-phosphoethanolamine (n-C12:0) + H2O => laurate + sn-Glycero-3-phosphoethanolamine + H+ in the cytosol. Lysophospholipase L1 (2-acylglycerophosphoethanolamine, n-C12:0), encoded by 393127.9.peg.1260.
- sn-Glycero-3-phosphoethanolamine + H2O => Ethanolamine + Glycerol 3-phosphate + H+ in the cytosol. Glycerophosphodiester phosphodiesterase (Glycerophosphoethanolamine) (EC 3.1.4.2, 3.1.4.46), encoded by 393127.9.peg.1297 or 393127.9.peg.620.
- 1-Acyl-sn-glycero-3-phosphoethanolamine (n-C14:0) + H2O => sn-Glycero-3-phosphoethanolamine + H+ + tetradecanoate (n-C14:0) in the cytosol. Lysophospholipase L1 (2-acylglycerophosphoethanolamine, n-C14:0), encoded by 393127.9.peg.1260.
- 1-Acyl-sn-glycero-3-phosphoethanolamine (n-C14:1) + H2O => sn-Glycero-3-phosphoethanolamine + H+ + tetradecenoate (n-C14:1) in the cytosol. Lysophospholipase L1 (2-acylglycerophosphoethanolamine, n-C14:1), encoded by 393127.9.peg.1260.
- 1-Acyl-sn-glycero-3-phosphoethanolamine (n-C16:0) + H2O => sn-Glycero-3-phosphoethanolamine + H+ + Hexadecanoate (n-C16:0) in the cytosol. Lysophospholipase L1 (2-acylglycerophosphoethanolamine, n-C16:0), encoded by 393127.9.peg.1260.
- 1-Acyl-sn-glycero-3-phosphoethanolamine (n-C16:1) + H2O => sn-Glycero-3-phosphoethanolamine + H+ + Hexadecenoate (n-C16:1) in the cytosol. Lysophospholipase L1 (2-acylglycerophosphoethanolamine, n-C16:1), encoded by 393127.9.peg.1260.
- 1-Acyl-sn-glycero-3-phosphoethanolamine (n-C18:0) + H2O => sn-Glycero-3-phosphoethanolamine + H+ + octadecanoate (n-C18:0) in the cytosol. Lysophospholipase L1 (2-acylglycerophosphoethanolamine, n-C18:0), encoded by 393127.9.peg.1260.
- 1-Acyl-sn-glycero-3-phosphoethanolamine (n-C18:1) + H2O => sn-Glycero-3-phosphoethanolamine + H+ + octadecenoate (n-C18:1) in the cytosol. Lysophospholipase L1 (2-acylglycerophosphoethanolamine, n-C18:1), encoded by 393127.9.peg.1260.
- 1-Acyl-sn-glycero-3-phosphoglycerol (n-C12:0) + H2O => laurate + Glycerophosphoglycerol + H+ in the cytosol. Lysophospholipase L1 (2-acylglycerophosphoglycerol, n-C12:0), encoded by 393127.9.peg.1260.
- Glycerophosphoglycerol + H2O => Glycerol 3-phosphate + Glycerol + H+ in the cytosol. Glycerophosphodiester phosphodiesterase (Glycerophosphoglycerol) (EC 3.1.4.46), encoded by 393127.9.peg.1297 or 393127.9.peg.620.
- 1-Acyl-sn-glycero-3-phosphoglycerol (n-C14:0) + H2O => Glycerophosphoglycerol + H+ + tetradecanoate (n-C14:0) in the cytosol. Lysophospholipase L1 (2-acylglycerophosphoglycerol, n-C14:0), encoded by 393127.9.peg.1260.
- 1-Acyl-sn-glycero-3-phosphoglycerol (n-C14:1) + H2O => Glycerophosphoglycerol + H+ + tetradecenoate (n-C14:1) in the cytosol. Lysophospholipase L1 (2-acylglycerophosphoglycerol, n-C14:1), encoded by 393127.9.peg.1260.
- 1-Acyl-sn-glycero-3-phosphoglycerol (n-C16:0) + H2O => Glycerophosphoglycerol + H+ + Hexadecanoate (n-C16:0) in the cytosol. Lysophospholipase L1 (2-acylglycerophosphoglycerol, n-C16:0), encoded by 393127.9.peg.1260.
- 1-Acyl-sn-glycero-3-phosphoglycerol (n-C16:1) + H2O => Glycerophosphoglycerol + H+ + Hexadecenoate (n-C16:1) in the cytosol. Lysophospholipase L1 (2-acylglycerophosphoglycerol, n-C16:1), encoded by 393127.9.peg.1260.
- 1-Acyl-sn-glycero-3-phosphoglycerol (n-C18:0) + H2O => Glycerophosphoglycerol + H+ + octadecanoate (n-C18:0) in the cytosol. Lysophospholipase L1 (2-acylglycerophosphoglycerol, n-C18:0), encoded by 393127.9.peg.1260.
- 1-Acyl-sn-glycero-3-phosphoglycerol (n-C18:1) + H2O => Glycerophosphoglycerol + H+ + octadecenoate (n-C18:1) in the cytosol. Lysophospholipase L1 (2-acylglycerophosphoglycerol, n-C18:1), encoded by 393127.9.peg.1260.
- 2-dodecanoyl-sn-glycerol 3-phosphate + H2O => laurate + Glycerol 3-phosphate + 2 H+ in the cytosol. Lysophospholipase L2 (2-acylglycerophosphotidate, n-C12:0) (EC 3.1.1.5), encoded by 393127.9.peg.1260.
- 2-tetradecanoyl-sn-glycerol 3-phosphate + H2O => Glycerol 3-phosphate + 2 H+ + tetradecanoate (n-C14:0) in the cytosol. Lysophospholipase L2 (2-acylglycerophosphotidate, n-C14:0) (EC 3.1.1.5), encoded by 393127.9.peg.1260.
- 2-tetradec-7-enoyl-sn-glycerol 3-phosphate + H2O => Glycerol 3-phosphate + 2 H+ + tetradecenoate (n-C14:1) in the cytosol. Lysophospholipase L2 (2-acylglycerophosphotidate, n-C14:1) (EC 3.1.1.5), encoded by 393127.9.peg.1260.
- 2-hexadecanoyl-sn-glycerol 3-phosphate + H2O => Glycerol 3-phosphate + 2 H+ + Hexadecanoate (n-C16:0) in the cytosol. Lysophospholipase L2 (2-acylglycerophosphotidate, n-C16:0) (EC 3.1.1.5), encoded by 393127.9.peg.1260.
- 2-hexadec-9-enoyl-sn-glycerol 3-phosphate + H2O => Glycerol 3-phosphate + 2 H+ + Hexadecenoate (n-C16:1) in the cytosol. Lysophospholipase L2 (2-acylglycerophosphotidate, n-C16:1), encoded by 393127.9.peg.1260.
- 2-octadecanoyl-sn-glycerol 3-phosphate + H2O => Glycerol 3-phosphate + 2 H+ + octadecanoate (n-C18:0) in the cytosol. Lysophospholipase L2 (2-acylglycerophosphotidate, n-C18:0) (EC 3.1.1.5), encoded by 393127.9.peg.1260.
- 2-octadec-11-enoyl-sn-glycerol 3-phosphate + H2O => Glycerol 3-phosphate + 2 H+ + octadecenoate (n-C18:1) in the cytosol. Lysophospholipase L2 (2-acylglycerophosphotidate, n-C18:1), encoded by 393127.9.peg.1260.
- 2-Acyl-sn-glycero-3-phosphoethanolamine (n-C12:0) + H2O => laurate + sn-Glycero-3-phosphoethanolamine + H+ in the cytosol. Lysophospholipase L2 (2-acylglycerophosphoethanolamine, n-C12:0), encoded by 393127.9.peg.1260.
- 2-Acyl-sn-glycero-3-phosphoethanolamine (n-C14:0) + H2O => sn-Glycero-3-phosphoethanolamine + H+ + tetradecanoate (n-C14:0) in the cytosol. Lysophospholipase L2 (2-acylglycerophosphoethanolamine, n-C14:0), encoded by 393127.9.peg.1260.
- 2-Acyl-sn-glycero-3-phosphoethanolamine (n-C14:1) + H2O => sn-Glycero-3-phosphoethanolamine + H+ + tetradecenoate (n-C14:1) in the cytosol. Lysophospholipase L2 (2-acylglycerophosphoethanolamine, n-C14:1), encoded by 393127.9.peg.1260.
- 2-Acyl-sn-glycero-3-phosphoethanolamine (n-C16:0) + H2O => sn-Glycero-3-phosphoethanolamine + H+ + Hexadecanoate (n-C16:0) in the cytosol. Lysophospholipase L2 (2-acylglycerophosphoethanolamine, n-C16:0) (EC 3.1.1.5), encoded by 393127.9.peg.1260.
- 2-Acyl-sn-glycero-3-phosphoethanolamine (n-C16:1) + H2O => sn-Glycero-3-phosphoethanolamine + H+ + Hexadecenoate (n-C16:1) in the cytosol. Lysophospholipase L2 (2-acylglycerophosphoethanolamine, n-C16:1), encoded by 393127.9.peg.1260.
- 2-Acyl-sn-glycero-3-phosphoethanolamine (n-C18:0) + H2O => sn-Glycero-3-phosphoethanolamine + H+ + octadecanoate (n-C18:0) in the cytosol. Lysophospholipase L2 (2-acylglycerophosphoethanolamine, n-C18:0) (EC 3.1.1.5), encoded by 393127.9.peg.1260.
- 2-Acyl-sn-glycero-3-phosphoethanolamine (n-C18:1) + H2O => sn-Glycero-3-phosphoethanolamine + H+ + octadecenoate (n-C18:1) in the cytosol. Lysophospholipase L2 (2-acylglycerophosphoethanolamine, n-C18:1), encoded by 393127.9.peg.1260.
- 2-Acyl-sn-glycero-3-phosphoglycerol (n-C12:0) + H2O => laurate + Glycerophosphoglycerol + H+ in the cytosol. Lysophospholipase L2 (2-acylglycerophosphoglycerol, n-C12:0), encoded by 393127.9.peg.1260.
- 2-Acyl-sn-glycero-3-phosphoglycerol (n-C14:0) + H2O => Glycerophosphoglycerol + H+ + tetradecanoate (n-C14:0) in the cytosol. Lysophospholipase L2 (2-acylglycerophosphoglycerol, n-C14:0), encoded by 393127.9.peg.1260.
- 2-Acyl-sn-glycero-3-phosphoglycerol (n-C14:1) + H2O => Glycerophosphoglycerol + H+ + tetradecenoate (n-C14:1) in the cytosol. Lysophospholipase L2 (2-acylglycerophosphoglycerol, n-C14:1), encoded by 393127.9.peg.1260.
- 2-Acyl-sn-glycero-3-phosphoglycerol (n-C16:0) + H2O => Glycerophosphoglycerol + H+ + Hexadecanoate (n-C16:0) in the cytosol. Lysophospholipase L2 (2-acylglycerophosphoglycerol, n-C16:0), encoded by 393127.9.peg.1260.
- 2-Acyl-sn-glycero-3-phosphoglycerol (n-C16:1) + H2O => Glycerophosphoglycerol + H+ + Hexadecenoate (n-C16:1) in the cytosol. Lysophospholipase L2 (2-acylglycerophosphoglycerol, n-C16:1), encoded by 393127.9.peg.1260.
- 2-Acyl-sn-glycero-3-phosphoglycerol (n-C18:0) + H2O => Glycerophosphoglycerol + H+ + octadecanoate (n-C18:0) in the cytosol. Lysophospholipase L2 (2-acylglycerophosphoglycerol, n-C18:0), encoded by 393127.9.peg.1260.
- 2-Acyl-sn-glycero-3-phosphoglycerol (n-C18:1) + H2O => Glycerophosphoglycerol + H+ + octadecenoate (n-C18:1) in the cytosol. Lysophospholipase L2 (2-acylglycerophosphoglycerol, n-C18:1), encoded by 393127.9.peg.1260.